Unassigned in Escherichia coli str K 12 substr DH10B
Subsystem of AGORA2 Escherichia coli str K 12 substr DH10B, a genome-scale metabolic model of Escherichia coli str K 12 substr DH10B, version 2.01. It holds 5 reactions and 3 genes.

1. Propanoate:CoA ligase (AMP-forming) irreversible (r0318i)
   ATP + proton + Propionate → Propinol adenylate + Diphosphate  (cytosol)
   Genes: ECDH10B_RS21720

2. Propinol Adenylate:Coa Ligase (AMP-Forming) Ec:6.2.1.17 Ec:6.2.1.1 (r0220)
   Propinol adenylate + Coenzyme A ⇌ AMP + proton + Propanoyl-CoA  (cytosol)
   Genes: ECDH10B_RS21720

3. ATP:(R)-Glycerate 3-Phosphotransferase Ec:2.7.1.31 (r0339)
   ATP + D-glycerate → 3-Phospho-D-glycerate + ADP + proton  (cytosol)
   Genes: ECDH10B_RS02400

4. Isocitrate:NADP+ Oxidoreductase (Decarboxylating) Ec:1.1.1.42 (r0422)
   Isocitrate + Nicotinamide adenine dinucleotide phosphate ⇌ oxalatosuccinate(3-) + proton + Nicotinamide adenine dinucleotide phosphate - reduced  (cytosol)
   Genes: ECDH10B_RS06230

5. Oxalosuccinate:NADP+ Oxidoreductase (Decarboxylating) Ec:1.1.1.42 (r0082)
   oxalatosuccinate(3-) + proton → 2-Oxoglutarate + Carbon dioxide  (cytosol)
   Genes: ECDH10B_RS06230